Phosphonate and phosphinate metabolism in Granulibacter bethesdensis (strain ATCC BAA-1260 / CGDNIH1)
Subsystem of Path2Models BMID000000140304, a genome-scale metabolic model of Granulibacter bethesdensis (strain ATCC BAA-1260 / CGDNIH1). It holds 4 reactions and 4 genes.
The model assigns no subsystems; reactions are grouped by the KEGG pathway of their KEGG reaction, so a group may be only a fragment of its pathway. Arrows are two-way because the pipeline did not curate directions.

- H2O + hydrogen phosphonatoacetate(2-) <=> H(+) + acetate + phosphate in the intracellular. Phosphonoacetate phosphonohydrolase (EC 3.11.1.2), encoded by GbCGDNIH1_0983.
- H(+) + CoA + N-acetyl demethylphosphinothricin <=> acetyl-CoA(4-) + demethyl-phosphinothricin in the intracellular. acetyl-CoA:demethylphosphinothricin N-acetyltransferase (EC 2.3.1.-), encoded by GbCGDNIH1_0192.
- 2 H(+) + diphosphate(3-) + alpha-D-ribose 1-methylphosphonate 5-phosphate <=> alpha-D-ribose 1-methylphosphonate 5-triphosphate + H2O in the intracellular. RXN0-6733.c (EC 3.6.1.63), encoded by GbCGDNIH1_1119.
- kegg_C20440 + H2O <=> alpha-D-ribose 1,5-bisphosphate in the intracellular. alpha-D-Ribose-1,2-cyclic-phosphate-5-phosphate + H2O <=> D-Ribose 1,5-bisphosphate (EC 3.1.4.55), encoded by GbCGDNIH1_1079.